Nucleotide interconversion in Sarcina nov ERR2221381
Subsystem of AGORA2 Sarcina nov ERR2221381, a genome-scale metabolic model of Sarcina nov ERR2221381, version 2.01. It holds 58 reactions and 36 genes.

- 2,3-cyclic UMP(1-) + H2O → 3-UMP(2-) + H+ in the cytosol. 2,3-Cyclic UMP 3-nucleotidohydrolase (EC 3.1.4.16), encoded by ERR2221381.contigs.RAST.CDS.1133 or ERR2221381.contigs.RAST.CDS.3590.
- 2,3-Cyclic CMP + H2O → 3-cmp + H+ in the cytosol. 2,3-Cyclic CMP 3-nucleotidohydrolase (EC 3.1.4.16), encoded by ERR2221381.contigs.RAST.CDS.3590 or ERR2221381.contigs.RAST.CDS.1133.
- 2,3-Cyclic AMP + H2O → 3-AMP(2-) + H+ in the cytosol. 2,3-Cyclic AMP 3-nucleotidohydrolase (EC 3.1.4.16), encoded by ERR2221381.contigs.RAST.CDS.3590 or ERR2221381.contigs.RAST.CDS.1133.
- 2,3-Cyclic GMP + H2O → 3-GMP + H+ in the cytosol. 2,3-Cyclic GMP 3-nucleotidohydrolase (EC 3.1.4.16), encoded by ERR2221381.contigs.RAST.CDS.1133 or ERR2221381.contigs.RAST.CDS.3590.
- AMP + ATP ⇌ 2 ADP in the cytosol. Adenylate Kinase (EC 2.7.4.3), encoded by ERR2221381.contigs.RAST.CDS.2682.
- AMP + triphosphate(5-) ⇌ ADP + Diphosphate in the cytosol. adenylate kinase (Inorganic triphosphate) (EC 2.7.4.3), encoded by ERR2221381.contigs.RAST.CDS.2682.
- ATP → 3,5-cyclic AMP(1-) + Diphosphate in the cytosol. Adenylate Cyclase (EC 4.6.1.1), encoded by ERR2221381.contigs.RAST.CDS.73 or ERR2221381.contigs.RAST.CDS.73.
- ADPribose + H2O → AMP + 2 H+ + alpha-D-Ribose 5-phosphate in the cytosol. ADPribose Diphosphatase (EC 3.6.1.13), encoded by ERR2221381.contigs.RAST.CDS.626 or ERR2221381.contigs.RAST.CDS.1397 or ERR2221381.contigs.RAST.CDS.3682.
- L-aspartate + GTP + IMP → N6-(1,2-Dicarboxyethyl)-AMP + GDP + 2 H+ + phosphate in the cytosol. Adenylosuccinate Synthase (EC 6.3.4.4), encoded by ERR2221381.contigs.RAST.CDS.221.
- H2O + adenosine 3,5-bismonophosphate(4-) → AMP + phosphate in the cytosol. 3, 5-Bisphosphate Nucleotidase (EC 3.1.3.7, 3.1.3.97), no gene assigned.
- ATP + Cytidine → ADP + CMP + H+ in the cytosol. ATPcytidine 5-Phosphotransferase (EC 2.7.1.213, 2.7.1.48), encoded by ERR2221381.contigs.RAST.CDS.1724 or ERR2221381.contigs.RAST.CDS.361.
- Cytidine + GTP → CMP + GDP + H+ in the cytosol. cytidine kinase (GTP) (EC 2.7.1.213, 2.7.1.48), encoded by ERR2221381.contigs.RAST.CDS.1724 or ERR2221381.contigs.RAST.CDS.361.
- ATP + CMP ⇌ ADP + CDP in the cytosol. Cytidylate Kinase (CMP) (EC 2.7.4.14, 2.7.4.25), encoded by ERR2221381.contigs.RAST.CDS.3246.
- ATP + CDP ⇌ ADP + CTP in the cytosol. Nucleoside-Diphosphate Kinase (ATP:CDP) (EC 2.7.4.6), encoded by ERR2221381.contigs.RAST.CDS.3465.
- CTP + Reduced thioredoxin → dCTP + H2O + Oxidized thioredoxin in the cytosol. ribonucleoside-triphosphate reductase (CTP) (EC 1.17.4.2), encoded by ERR2221381.contigs.RAST.CDS.996 or ERR2221381.contigs.RAST.CDS.1180.
- ATP + dCDP ⇌ ADP + dCTP in the cytosol. Nucleoside-Diphosphate Kinase (ATP:dCDP) (EC 2.7.4.6), encoded by ERR2221381.contigs.RAST.CDS.3465.
- CDP + Reduced thioredoxin → dCDP + H2O + Oxidized thioredoxin in the cytosol. Ribonucleoside-Diphosphate Reductase (CDP) (EC 1.17.4.1), encoded by ERR2221381.contigs.RAST.CDS.2708 or ERR2221381.contigs.RAST.CDS.2707.
- ATP + dCMP ⇌ ADP + dCDP in the cytosol. Cytidylate Kinase (dCMP) (EC 2.7.4.13, 2.7.4.14, 2.7.4.25), encoded by ERR2221381.contigs.RAST.CDS.3246.
- ATP + Deoxyuridine → ADP + dUMP + H+ in the cytosol. Deoxyuridine Kinase (ATP:Deoxyuridine) (EC 2.7.1.145, 2.7.1.21), encoded by ERR2221381.contigs.RAST.CDS.1129.
- dUMP + 5,10-Methylenetetrahydrofolate → 7,8-Dihydrofolate + dTMP in the cytosol. Thymidylate Synthase (EC 2.1.1.45), encoded by ERR2221381.contigs.RAST.CDS.172.
- ATP + dTMP → ADP + dTDP in the cytosol. DTMP Kinase (EC 2.7.4.12, 2.7.4.13, 2.7.4.9), encoded by ERR2221381.contigs.RAST.CDS.2079.
- ATP + dTDP ⇌ ADP + dTTP in the cytosol. Nucleoside-Diphosphate Kinase (ATP:dTDP) (EC 2.7.4.6), encoded by ERR2221381.contigs.RAST.CDS.3465.
- Deoxyuridine + phosphate ⇌ 2-Deoxy-D-ribose 1-phosphate + uracil in the cytosol. Deoxyuridine Phosphorylase (EC 2.4.2.1, 2.4.2.2, 2.4.2.3, 2.4.2.4), encoded by (ERR2221381.contigs.RAST.CDS.3269 or ERR2221381.contigs.RAST.CDS.1156 or ERR2221381.contigs.RAST.CDS.2975) or (ERR2221381.contigs.RAST.CDS.551 or ERR2221381.contigs.RAST.CDS.630).
- H2O + IMP + NAD+ → H+ + NADH + Xanthosine 5-phosphate in the cytosol. IMP Dehydrogenase (EC 1.1.1.205), encoded by ERR2221381.contigs.RAST.CDS.2516.
- ATP + L-glutamine + H2O + Xanthosine 5-phosphate → AMP + L-glutamate + GMP + 2 H+ + Diphosphate in the cytosol. GMP Synthase (EC 6.3.5.2), encoded by ERR2221381.contigs.RAST.CDS.2515.
- ATP + GMP ⇌ ADP + GDP in the cytosol. Guanylate Kinase (GMP:ATP) (EC 2.7.4.8), encoded by ERR2221381.contigs.RAST.CDS.1751.
- dATP + GMP ⇌ dADP + GDP in the cytosol. guanylate kinase (GMPdATP) (EC 2.7.4.8), encoded by ERR2221381.contigs.RAST.CDS.1751.
- ATP + dADP ⇌ ADP + dATP in the cytosol. Nucleoside-Diphosphate Kinase (ATP:dADP) (EC 2.7.4.6), encoded by ERR2221381.contigs.RAST.CDS.3465.
- ATP + dAMP(2-) ⇌ ADP + dADP in the cytosol. ATP:AMP Phosphotransferase Ec:2.7.4.11, encoded by ERR2221381.contigs.RAST.CDS.2682.
- GMP + H2O → Guanosine + phosphate in the cytosol. 5-Nucleotidase (GMP) (EC 3.1.3.5), encoded by ERR2221381.contigs.RAST.CDS.1133.
- H2O + Xanthosine 5-phosphate → phosphate + xanthosine in the cytosol. 5-Nucleotidase (XMP) (EC 3.1.3.5), encoded by ERR2221381.contigs.RAST.CDS.1133.
- phosphate + xanthosine ⇌ alpha-D-Ribose 1-phosphate + Xanthine in the cytosol. Purine-Nucleoside Phosphorylase (Xanthosine) (EC 2.4.2.-, 2.4.2.1), encoded by ERR2221381.contigs.RAST.CDS.2975 or ERR2221381.contigs.RAST.CDS.1156 or ERR2221381.contigs.RAST.CDS.3269.
- Adenosine + phosphate ⇌ Adenine + alpha-D-Ribose 1-phosphate in the cytosol. Purine-Nucleoside Phosphorylase (Adenosine) (EC 2.4.2.1), encoded by ERR2221381.contigs.RAST.CDS.3269 or ERR2221381.contigs.RAST.CDS.1156 or ERR2221381.contigs.RAST.CDS.2975.
- Adenine + H2O + H+ → Hypoxanthine + Ammonium in the cytosol. adenine deaminase (EC 3.5.4.2), encoded by ERR2221381.contigs.RAST.CDS.1468 or ERR2221381.contigs.RAST.CDS.1024.
- H2O + Hypoxanthine + NAD+ → H+ + NADH + Xanthine in the cytosol. hypoxanthine dehydrogenase (EC 1.17.1.4), encoded by (ERR2221381.contigs.RAST.CDS.1850 or ERR2221381.contigs.RAST.CDS.1860) or ERR2221381.contigs.RAST.CDS.1851 or (ERR2221381.contigs.RAST.CDS.1852 or ERR2221381.contigs.RAST.CDS.1860).
- ATP + GDP ⇌ ADP + GTP in the cytosol. Nucleoside-Diphosphate Kinase (ATP:GDP) (EC 2.7.4.6), encoded by ERR2221381.contigs.RAST.CDS.3465.
- ATP + UDP ⇌ ADP + UTP in the cytosol. Nucleoside-Diphosphate Kinase (ATP:UDP) (EC 2.7.4.6), encoded by ERR2221381.contigs.RAST.CDS.3465.
- ATP + Ammonium + UTP → ADP + CTP + 2 H+ + phosphate in the cytosol. CTP Synthase (NH3) (EC 6.3.4.2), encoded by ERR2221381.contigs.RAST.CDS.547.
- Cytidine + UTP → CMP + H+ + UDP in the cytosol. UTPcytidine 5-phosphotransferase (EC 2.7.1.48), encoded by ERR2221381.contigs.RAST.CDS.1724 or ERR2221381.contigs.RAST.CDS.361.
- Reduced thioredoxin + UTP → dUTP + H2O + Oxidized thioredoxin in the cytosol. ribonucleoside-triphosphate reductase (UTP) (EC 1.17.4.2), encoded by ERR2221381.contigs.RAST.CDS.996 or ERR2221381.contigs.RAST.CDS.1180.
- ATP + dUDP ⇌ ADP + dUTP in the cytosol. Nucleoside-Diphosphate Kinase (ATP:dUDP) (EC 2.7.4.6), encoded by ERR2221381.contigs.RAST.CDS.3465.
- AMP + H2O → Adenosine + phosphate in the cytosol. 5-Nucleotidase (AMP) (EC 3.1.3.5), encoded by ERR2221381.contigs.RAST.CDS.1133.
- ADP + Reduced thioredoxin → dADP + H2O + Oxidized thioredoxin in the cytosol. Ribonucleoside-Diphosphate Reductase (ADP) (EC 1.17.4.1), encoded by ERR2221381.contigs.RAST.CDS.2708 or ERR2221381.contigs.RAST.CDS.2707.
- GDP + Reduced thioredoxin → dGDP + H2O + Oxidized thioredoxin in the cytosol. Ribonucleoside-Diphosphate Reductase (GDP) (EC 1.17.4.1), encoded by ERR2221381.contigs.RAST.CDS.2708 or ERR2221381.contigs.RAST.CDS.2707.
- ATP + dGMP ⇌ ADP + dGDP in the cytosol. Deoxyguanylate Kinase (dGMP:ATP) (EC 2.7.4.12, 2.7.4.13, 2.7.4.8), encoded by ERR2221381.contigs.RAST.CDS.1751.
- ATP + dGDP ⇌ ADP + dGTP in the cytosol. Nucleoside-Diphosphate Kinase (ATP:dGDP) (EC 2.7.4.6), encoded by ERR2221381.contigs.RAST.CDS.3465.
- Reduced thioredoxin + UDP → dUDP + H2O + Oxidized thioredoxin in the cytosol. Ribonucleoside-Diphosphate Reductase (UDP) (EC 1.17.4.1), encoded by ERR2221381.contigs.RAST.CDS.2708 or ERR2221381.contigs.RAST.CDS.2707.
- ATP + Reduced thioredoxin → dATP + H2O + Oxidized thioredoxin in the cytosol. ribonucleoside-triphosphate reductase (ATP) (EC 1.17.4.2), encoded by ERR2221381.contigs.RAST.CDS.1180 or ERR2221381.contigs.RAST.CDS.996.
- GTP + Reduced thioredoxin → dGTP + H2O + Oxidized thioredoxin in the cytosol. ribonucleoside-triphosphate reductase (GTP) (EC 1.17.4.2), encoded by ERR2221381.contigs.RAST.CDS.996 or ERR2221381.contigs.RAST.CDS.1180.
- ATP + Thymidine → ADP + dTMP + H+ in the cytosol. Thymidine Kinase (ATP:Thymidine) (EC 2.7.1.145, 2.7.1.21), encoded by ERR2221381.contigs.RAST.CDS.1129.
- ATP + UMP → ADP + UDP in the cytosol. uridylate kinase (UMP) (EC 2.7.4.22), no gene assigned.
- Cytidine + ITP(3-) → CMP + H+ + IDP(3-) in the cytosol. ITPcytidine 5-phosphotransferase (EC 2.7.4.14), encoded by ERR2221381.contigs.RAST.CDS.3246.
- ATP + IDP(3-) ⇌ ADP + ITP(3-) in the cytosol. Nucleoside-Diphosphate Kinase (ATP:IDP) (EC 2.7.4.6), encoded by ERR2221381.contigs.RAST.CDS.3465.
- 2-deoxyadenosine + H2O + H+ → Deoxyinosine + Ammonium in the cytosol. Deoxyadenosine Deaminase (EC 3.5.4.4), encoded by ERR2221381.contigs.RAST.CDS.3127.
- ATP + 2-deoxyadenosine → ADP + dAMP(2-) + H+ in the cytosol. Deoxyadenosine Kinase (EC 2.7.1.145, 2.7.1.74, 2.7.1.76), encoded by ERR2221381.contigs.RAST.CDS.3542 and ERR2221381.contigs.RAST.CDS.3542.
- dAMP(2-) + H2O → 2-deoxyadenosine + phosphate in the cytosol. 5-Nucleotidase (dAMP) (EC 3.1.3.5, 3.1.3.89), encoded by ERR2221381.contigs.RAST.CDS.1133.
- dGMP + H2O → Deoxyguanosine + phosphate in the cytosol. 5-Nucleotidase (dGMP) (EC 3.1.3.5, 3.1.3.89), encoded by ERR2221381.contigs.RAST.CDS.1133.
- ATP + Deoxyguanosine → ADP + dGMP + H+ in the cytosol. ATP:Deoxyguanosine 5-Phosphotransferase (EC 2.7.1.113), encoded by ERR2221381.contigs.RAST.CDS.3542 and ERR2221381.contigs.RAST.CDS.3542.

Genes: ERR2221381.contigs.RAST.CDS.1133, ERR2221381.contigs.RAST.CDS.3590, ERR2221381.contigs.RAST.CDS.1468, ERR2221381.contigs.RAST.CDS.1024, ERR2221381.contigs.RAST.CDS.2682, ERR2221381.contigs.RAST.CDS.73, ERR2221381.contigs.RAST.CDS.626, ERR2221381.contigs.RAST.CDS.1397, ERR2221381.contigs.RAST.CDS.3682, ERR2221381.contigs.RAST.CDS.221, ERR2221381.contigs.RAST.CDS.547, ERR2221381.contigs.RAST.CDS.1724, ERR2221381.contigs.RAST.CDS.361, ERR2221381.contigs.RAST.CDS.3246, ERR2221381.contigs.RAST.CDS.3127, ERR2221381.contigs.RAST.CDS.3542, ERR2221381.contigs.RAST.CDS.1751, ERR2221381.contigs.RAST.CDS.2079, ERR2221381.contigs.RAST.CDS.1129, ERR2221381.contigs.RAST.CDS.3269, ERR2221381.contigs.RAST.CDS.1156, ERR2221381.contigs.RAST.CDS.2975, ERR2221381.contigs.RAST.CDS.551, ERR2221381.contigs.RAST.CDS.630, ERR2221381.contigs.RAST.CDS.2515, ERR2221381.contigs.RAST.CDS.1850, ERR2221381.contigs.RAST.CDS.1860, ERR2221381.contigs.RAST.CDS.1851, ERR2221381.contigs.RAST.CDS.1852, ERR2221381.contigs.RAST.CDS.2516, ERR2221381.contigs.RAST.CDS.3465, ERR2221381.contigs.RAST.CDS.2708, ERR2221381.contigs.RAST.CDS.2707, ERR2221381.contigs.RAST.CDS.1180, ERR2221381.contigs.RAST.CDS.996, ERR2221381.contigs.RAST.CDS.172